One subsystem of Mada85 (Talon-Jost/SynCom), a genome-scale metabolic model of an organism or community that the file does not name: 7 reactions and 6 genes.

- ATP + L-Aspartate <-> ADP + 4-Phospho-L-aspartate in the cytosol. ATP:L-aspartate 4-phosphotransferase (EC 2.7.2.4), encoded by gnl_DSMZ_unitig_0_quiver_consensus_2811297_2810086. KEGG R00480; MetaNetX MNXR96085.
- Phosphate + NADP + L-Aspartate4-semialdehyde <-> H+ + NADPH + 4-Phospho-L-aspartate in the cytosol. L-Aspartate-4-semialdehyde:NADP+ oxidoreductase (phosphorylating) (EC 1.2.1.11), encoded by gnl_DSMZ_unitig_0_quiver_consensus_1997944_1996913. KEGG R02291; MetaNetX MNXR96039.
- Pyruvate + L-Aspartate4-semialdehyde -> H2O + H+ + (2S,4S)-4-Hydroxy-2,3,4,5-tetrahydrodipicolinate in the cytosol. L-Aspartate-4-semialdehyde hydro-lyase (adding pyruvate and cyclizing) (EC 4.3.3.7, 4.2.1.52), encoded by gnl_DSMZ_unitig_0_quiver_consensus_1624435_1623686 or gnl_DSMZ_unitig_0_quiver_consensus_2110417_2109569.
- H+ + NADH + (2S,4S)-4-Hydroxy-2,3,4,5-tetrahydrodipicolinate -> H2O + NAD + tetrahydrodipicolinate in the cytosol. 2,3,4,5-Tetrahydrodipicolinate:NAD+ oxidoreductase (EC 1.17.1.8, 1.3.1.26), encoded by gnl_DSMZ_unitig_0_quiver_consensus_2116823_2116095.
- H+ + NADPH + (2S,4S)-4-Hydroxy-2,3,4,5-tetrahydrodipicolinate -> H2O + NADP + tetrahydrodipicolinate in the cytosol. 2,3,4,5-Tetrahydrodipicolinate:NADP+ oxidoreductase (EC 1.17.1.8, 1.3.1.26), encoded by gnl_DSMZ_unitig_0_quiver_consensus_2116823_2116095.
- LL-2,6-Diaminopimelate <-> meso-2,6-Diaminopimelate in the cytosol. LL-2,6-Diaminoheptanedioate 2-epimerase (EC 5.1.1.7), no gene assigned. KEGG R02735; MetaNetX MNXR97143.
- H+ + meso-2,6-Diaminopimelate -> CO2 + L-Lysine in the cytosol. meso-2,6-diaminoheptanedioate carboxy-lyase (L-lysine-forming) (EC 4.1.1.20), encoded by gnl_DSMZ_unitig_0_quiver_consensus_833033_834385. KEGG R00451; MetaNetX MNXR97141.

Genes: gnl_DSMZ_unitig_0_quiver_consensus_833033_834385, gnl_DSMZ_unitig_0_quiver_consensus_2811297_2810086, gnl_DSMZ_unitig_0_quiver_consensus_1997944_1996913, gnl_DSMZ_unitig_0_quiver_consensus_1624435_1623686, gnl_DSMZ_unitig_0_quiver_consensus_2110417_2109569, gnl_DSMZ_unitig_0_quiver_consensus_2116823_2116095

Subsystem: L-lysine biosynthesis VI